One subsystem of AGORA2 Mycobacterium abscessus M154, a genome-scale metabolic model of Mycobacterium abscessus M154, version 2.01: 6 reactions and 13 genes.
Reactions are grouped by the subsystem they have in other AGORA2 strains.

- 5-Carboxy-2-oxohept-3-enedioate + H+ → 2-Hydroxyhepta-2-4-dienedioate + CO2 in the cytoplasm. 5 carboxy 2 oxohept 3 enedioate decarboxylation (EC 4.1.1.68), encoded by UUO_RS0110725. MetaNetX MNXR85217.
- 2-Hydroxyhepta-2-4-dienedioate ⇌ 2-Oxohept-3-ene-1,7-dioate in the cytoplasm. 2-hydroxyhepta-2,4-diene-1,7-dioate isomerase (EC 4.1.1.68), encoded by UUO_RS0110725. MetaNetX MNXR85184.
- L-Arogenate + NAD+ ⇌ CO2 + NADH + L-tyrosine in the cytoplasm. Arogenate dehydrogenase (NAD+) (EC 1.3.1.43), encoded by 1162288.3.1536_22.peg. MetaNetX MNXR7251.
- L-Arogenate + NADP+ ⇌ CO2 + NADPH + L-tyrosine in the cytoplasm. Arogenate dehydrogenase (NADP+) (EC 1.3.1.78), encoded by UUO_RS0107730. MetaNetX MNXR8606.
- 2-Oxoglutarate + L-tyrosine ⇌ 3-(4-hydroxyphenyl)pyruvate + L-glutamate in the cytoplasm. Tyrosine Transaminase (EC 2.6.1.1, 2.6.1.5, 2.6.1.57, 2.6.1.9), encoded by 1162288.3.111_20.peg or 1162288.3.1492_21.peg or 1162288.3.1516_17.peg or 1162288.3.2209_21.peg or 1162288.3.2386_21.peg or 1162288.3.2718_21.peg or 1162288.3.3360_17.peg or 1162288.3.3726_21.peg or 1162288.3.3758_21.peg. KEGG R00734; MetaNetX MNXR105000.
- H2O + O2 + Tyramine → (4-hydroxyphenyl)acetaldehyde + Hydrogen peroxide + Ammonium in the cytoplasm. Tyramine:Oxygen Oxidoreductase (Deaminating) (Flavin-Containing) (Cytosol) (EC 1.4.3.21, 1.4.3.4, 1.4.9.2, 1.4.99.4), encoded by UUO_RS0103865. KEGG R02382; MetaNetX MNXR104996.

Genes: UUO_RS0110725, 1162288.3.1536_22.peg, UUO_RS0107730, UUO_RS0103865, 1162288.3.111_20.peg, 1162288.3.1492_21.peg, 1162288.3.1516_17.peg, 1162288.3.2209_21.peg, 1162288.3.2386_21.peg, 1162288.3.2718_21.peg, 1162288.3.3360_17.peg, 1162288.3.3726_21.peg, 1162288.3.3758_21.peg

Subsystem: Tyrosine metabolism